One subsystem of Lactobacillus casei strain 867_LCAS (Tjmoutinho/Lactobacillus), a genome-scale metabolic model of Lacticaseibacillus casei: 3 reactions and 2 genes.
The model file names no subsystems; reactions are grouped by the subsystem or pathway that their identifiers have in BiGG, VMH, KEGG or MetaCyc, so a group may be only a fragment of its pathway.

reaction | equation | compartment | EC | gene rule | PMID
4-hydroxy-5-phenyltetrahydro-1,3-oxazin-2-one:NAD+ oxidoreductase | NAD + 4-Hydroxy-5-phenyltetrahydro-1,3-oxazin-2-one <=> NADH + H+ + 5-Phenyl-1,3-oxazinane-2,4-dione | cytosol | 1.1.1.1 | 1582__SBML_DOT#SBML_DOT__peg_._1687 or 1582__SBML_DOT#SBML_DOT__peg_._2580 | -
alcophosphamide:NAD+ oxidoreductase | NADH + H+ + Aldophosphamide <=> NAD + Alcophosphamide | cytosol | 1.1.1.1 | 1582__SBML_DOT#SBML_DOT__peg_._1687 or 1582__SBML_DOT#SBML_DOT__peg_._2580 | -
2-phenyl-1,3-propanediol monocarbamate:NAD+ oxidoreductase | NAD + 2-Phenyl-1,3-propanediol monocarbamate <=> NADH + H+ + 3-Carbamoyl-2-phenylpropionaldehyde | cytosol | 1.1.1.1 | 1582__SBML_DOT#SBML_DOT__peg_._1687 or 1582__SBML_DOT#SBML_DOT__peg_._2580 | -

Subsystem: Drug metabolism - cytochrome P450